Glutathione metabolism in Methylocystis bryophila
Subsystem of mbry_add_from_modelseed_4 (xinlia/BuildGEM), a genome-scale metabolic model of Methylocystis bryophila. It holds 9 reactions.
The model file names no subsystems; reactions are grouped by the subsystem or pathway that their identifiers have in BiGG, VMH, KEGG or MetaCyc, so a group may be only a fragment of its pathway.

- R-S-Cysteinylglycine + H2O → R-S-Alanine + Glycine in the cytosol. rxn12003 (EC 3.4.11.1, 3.4.11.2, 3.4.11.23), no gene assigned.
- gamma-Glutamylcysteine + ATP + Glycine → ADP + Phosphate + GSH + H+ in the cytosol. gamma-L-Glutamyl-L-cysteine:glycine ligase (ADP-forming) (EC 6.3.2.3), no gene assigned.
- 2 GSH + H2O2 → Oxidized glutathione + 2 H2O in the cytosol. Glutathione:hydrogen-peroxide oxidoreductase (EC 1.11.1.9), no gene assigned.
- RX + GSH → HX + R-S-Glutathione in the cytosol. RX:glutathione R-transferase (EC 2.5.1.18), no gene assigned.
- NADP + 2 GSH → NADPH + H+ + Oxidized glutathione in the cytosol. glutathione:NADP+ oxidoreductase (EC 1.6.4.2, 1.8.1.7), no gene assigned.
- NADP + Isocitrate → NADPH + CO2 + 2-Oxoglutarate in the cytosol. Isocitrate:NADP+ oxidoreductase (decarboxylating) (EC 1.1.1.42), no gene assigned.
- Cys-Gly + H2O → Glycine + L-Cysteine in the cytosol. L-cysteinylglycine dipeptidase (EC 3.4.11.1, 3.4.11.2, 3.4.11.23), no gene assigned.
- ATP + L-Glutamate + L-Cysteine → ADP + Phosphate + H+ + gamma-Glutamylcysteine in the cytosol. L-Glutamate:L-cysteine gamma-ligase (ADP-forming) (EC 6.3.2.2), no gene assigned.
- 5-Oxoproline + 2 H2O + ATP → ADP + Phosphate + L-Glutamate + H+ in the cytosol. 5-oxo-L-proline amidohydrolase (ATP-hydrolysing) (EC 3.5.2.9), no gene assigned.